# Cardiolipin Biosynthesis CL(20:4(5Z,8Z,11Z,14Z)/20:4(5Z,8Z,11Z,14Z)/20:2(11Z,14Z)/20:4(5Z,8Z,11Z,14Z)) (SMP0336305)

Organism: Mus musculus
Category: Metabolite Pathway / Metabolic

## Description
Cardiolipin (CL) is an important component of the inner mitochondrial membrane where it constitutes about 20% of the total lipid composition. It is essential for the optimal function of numerous enzymes that are involved in mitochondrial energy metabolism (Wikipedia). Cardiolipin biosynthesis occurs mainly in the mitochondria, but there also exists an alternative synthesis route for CDP-diacylglycerol that takes place in the endoplasmic reticulum. This second route may supplement this pathway. All membrane-localized enzymes are coloured dark green in the image. First, dihydroxyacetone phosphate (or glycerone phosphate) from glycolysis is used by the cytosolic enzyme glycerol-3-phosphate dehydrogenase [NAD(+)] to synthesize sn-glycerol 3-phosphate. Second, the mitochondrial outer membrane enzyme glycerol-3-phosphate acyltransferase esterifies an acyl-group to the sn-1 position of sn-glycerol 3-phosphate to form 1-acyl-sn-glycerol 3-phosphate (lysophosphatidic acid or LPA). Third, the enzyme 1-acyl-sn-glycerol-3-phosphate acyltransferase converts LPA into phosphatidic acid (PA or 1,2-diacyl-sn-glycerol 3-phosphate) by esterifying an acyl-group to the sn-2 position of the glycerol backbone. PA is then transferred to the inner mitochondrial membrane to continue cardiolipin synthesis. Fourth, magnesium-dependent phosphatidate cytidylyltransferase catalyzes the conversion of PA into CDP-diacylglycerol. Fifth, CDP-diacylglycerol--glycerol-3-phosphate 3-phosphatidyltransferase synthesizes phosphatidylglycerophosphate (PGP). Sixth, phosphatidylglycerophosphatase and protein-tyrosine phosphatase dephosphorylates PGP to form phosphatidylglycerol (PG). Last, cardiolipin synthase catalyzes the synthesis of cardiolipin by transferring a phosphatidyl group from a second CDP-diacylglycerol to PG. It requires a divalent metal cation cofactor.

## Proteins
Glycerol-3-phosphate dehydrogenase [NAD(+)], cytoplasmic (Gpd1, P13707); Glycerol-3-phosphate dehydrogenase [NAD(+)], cytoplasmic (Gpd1, Q5DTS5); 1-Acyl-sn-glycerol-3-phosphate acyltransferase epsilon (Agpat5, Q9D1E8); 1-acyl-sn-glycerol-3-phosphate acyltransferase epsilon (Agpat5, Q8CGN6); Phosphatidate cytidylyltransferase 2 (Cds2, Q99L43); Phosphatidate cytidylyltransferase 2 (Cds2, Q6NSU1); CDP-diacylglycerol--glycerol-3-phosphate 3-phosphatidyltransferase, mitochondrial (Pgs1, Q8BHF7); CDP-diacylglycerol--glycerol-3-phosphate 3-phosphatidyltransferase, mitochondrial (Pgs1, Q8R4R7); Phosphatidylglycerophosphatase and protein-tyrosine phosphatase 1 (Ptpmt1, Q66GT5); Phosphatidylglycerophosphatase and protein-tyrosine phosphatase 1 (Ptpmt1, Q9D622); Glycerol-3-phosphate acyltransferase; Cardiolipin synthase

## Genes in the diagram
Gpam, Crls1

## Metabolites
Arachidonyl-CoA; CDP-DG(20:4(5Z,8Z,11Z,14Z)/20:4(5Z,8Z,11Z,14Z)); Coenzyme A; Cytidine monophosphate; Cytidine triphosphate; Dihydroxyacetone phosphate; Glycerol 3-phosphate; Hydrogen Ion; LysoPA(20:4(5Z,8Z,11Z,14Z)/0:0); NAD; NADH; PA(20:4(5Z,8Z,11Z,14Z)/20:4(5Z,8Z,11Z,14Z)); PG(16:0/16:0); PGP(20:4(5Z,8Z,11Z,14Z)/20:4(5Z,8Z,11Z,14Z)); Phosphate; Pyrophosphate; Water

## Reactions among these elements
1. Dihydroxyacetone phosphate + NADH => Glycerol 3-phosphate + NAD; catalysed by Glycerol-3-phosphate dehydrogenase [NAD(+)], cytoplasmic (Gpd1)
2. Arachidonyl-CoA + Glycerol 3-phosphate => Coenzyme A + LysoPA(20:4(5Z,8Z,11Z,14Z)/0:0); catalysed by Glycerol-3-phosphate acyltransferase (Gpam)
3. LysoPA(20:4(5Z,8Z,11Z,14Z)/0:0) + Arachidonyl-CoA => PA(20:4(5Z,8Z,11Z,14Z)/20:4(5Z,8Z,11Z,14Z)) + Coenzyme A; catalysed by 1-Acyl-sn-glycerol-3-phosphate acyltransferase epsilon (Agpat5)
4. Cytidine triphosphate + PA(20:4(5Z,8Z,11Z,14Z)/20:4(5Z,8Z,11Z,14Z)) => Pyrophosphate + CDP-DG(20:4(5Z,8Z,11Z,14Z)/20:4(5Z,8Z,11Z,14Z)); catalysed by Phosphatidate cytidylyltransferase 2 (Cds2)
5. CDP-DG(20:4(5Z,8Z,11Z,14Z)/20:4(5Z,8Z,11Z,14Z)) + Glycerol 3-phosphate => PGP(20:4(5Z,8Z,11Z,14Z)/20:4(5Z,8Z,11Z,14Z)) + Cytidine monophosphate; catalysed by CDP-diacylglycerol--glycerol-3-phosphate 3-phosphatidyltransferase, mitochondrial (Pgs1)

## References
PMID 3027100, PMID 3755721, PMID 3015943, PMID 1721057, PMID 16682971, PMID 16141072